One subsystem of AGORA2 Klebsiella pneumoniae subsp pneumoniae ST258 K28BO, a genome-scale metabolic model of Klebsiella pneumoniae subsp pneumoniae ST258 K28BO, version 2.01: 9 reactions and 18 genes.
Reactions are grouped by the subsystem they have in other AGORA2 strains.

1. 8-amino-7-oxononanoate synthase, EC 2.3.1.47
   L-alanine + H+ + Pimeloyl-CoA ⇌ 8-Amino-7-oxononanoate + CO2 + CoA  (cytoplasm)
   Genes: BN427_RS06140 or WP_032452225.1

2. adenosylmethionine-8-amino-7-oxononanoate transaminase, EC 2.6.1.62
   8-Amino-7-oxononanoate + S-Adenosyl-L-methionine ⇌ S-Adenosyl-4-methylthio-2-oxobutanoate + 7,8-Diaminononanoate  (cytoplasm)
   Genes: BN427_RS17235

3. dethiobiotin synthase, EC 6.3.3.3
   ATP + CO2 + 7,8-Diaminononanoate → ADP + Dethiobiotin + 3 H+ + phosphate  (cytoplasm)
   Genes: BN427_RS06665 or BN427_RS06130

4. Biotin synthase, EC 2.8.1.6
   S-Adenosyl-L-methionine + Dethiobiotin + Sulfur → Biotin + 5-Deoxyadenosine + H+ + L-methionine  (cytoplasm)
   Genes: WP_002895580.1 or BN427_RS17230

5. Biotin-amide amidohydrolase
   Biotin amide + H2O ⇌ Biotin + Ammonium  (cytoplasm)
   Genes: BN427_RS01485 or BN427_RS06965 or WP_002883011.1

6. Biotin sulfoxide reductase, EC 1.-.-.-
   d-biotin d-sulfoxide + H+ + NADH → Biotin + H2O + NAD+  (cytoplasm)
   Genes: WP_004151652.1 or BN427_RS17630 or BN427_RS22465 or WP_004152428.1

7. Biotin sulfoxide reductase, EC 1.-.-.-
   d-biotin d-sulfoxide + H+ + NADPH → Biotin + H2O + NADP+  (cytoplasm)
   Genes: BN427_RS17630 or WP_004151652.1 or WP_004152428.1 or BN427_RS22465

8. biotin-carboxyl-carrier-protein:carbon-dioxide ligase (ADP-forming)
   Holocarboxylase (biotin covalent bound to Lys residue of apoC) + ATP + Bicarbonate → ADP + Carboxybiotin-carboxyl-carrier protein + H+ + phosphate  (cytoplasm)
   Genes: (unknown gene and BN427_RS24120 and BN427_RS26595 and BN427_RS24115) or WP_004143002.1

9. Biotinidase (Biotin), EC 3.5.1.12
   Biocytin + H2O → Biotin + L-lysine  (cytoplasm)
   Genes: BN427_RS06965 or WP_002883011.1 or BN427_RS01485

Genes: BN427_RS17235, BN427_RS06140, WP_032452225.1, BN427_RS01485, BN427_RS06965, WP_002883011.1, WP_004151652.1, BN427_RS17630, BN427_RS22465, WP_004152428.1, BN427_RS24120, BN427_RS26595, BN427_RS24115, WP_004143002.1, WP_002895580.1, BN427_RS17230, BN427_RS06665, BN427_RS06130

Subsystem: Biotin metabolism